2025-01-08_Scott_draft-model-from-KBase-MSP-gapfilled (C-CoMP-STC/GEM-mit1002): Histidine metabolism
Organism: an organism or community that the file does not name
13 reactions and 12 genes.
The model file names no subsystems; reactions are grouped by the subsystem or pathway that their identifiers have in BiGG, VMH, KEGG or MetaCyc, so a group may be only a fragment of its pathway.

reaction | equation | compartment | EC | gene rule | PMID
rxn02320_c0: 5-Amino-2-oxopentanoate:2-oxoglutarate aminotransferase | 2-Oxoglutarate + L-histidinol-phosphate <-> L-Glutamate + imidazole acetol-phosphate | cytosol | 2.6.1.9 | 2548_gene | -
rxn00789_c0: 1-(5-phospho-D-ribosyl)-ATP:diphosphate phospho-alpha-D-ribosyl-transferase | ATP + PRPP -> PPi + H+ + Phosphoribosyl-ATP | cytosol | 2.4.2.17 | 2546_gene | -
rxn02834_c0: Phosphoribosyl-ATP pyrophosphohydrolase | H2O + Phosphoribosyl-ATP -> PPi + 2 H+ + Phosphoribosyl-AMP | cytosol | 3.6.1.31 | 2553_gene | -
rxn02835_c0: 1-(5-phospho-D-ribosyl)-AMP 1,6-hydrolase | H2O + Phosphoribosyl-AMP <-> phosphoribosylformiminoaicar-phosphate | cytosol | 3.5.4.19 | 2553_gene | -
rxn03175_c0: N-(5'-Phospho-D-ribosylformimino)-5-amino-1- (5''-phospho-D-ribosyl)-4-imidazolecarboxamide ketol-isomerase | H+ + phosphoribosylformiminoaicar-phosphate <-> phosphoribulosylformimino-AICAR-phosphate | cytosol | 5.3.1.16 | 2551_gene | -
rxn03135_c0: Imidazole-glycerol-3-phosphate synthase | L-Glutamine + phosphoribulosylformimino-AICAR-phosphate -> L-Glutamate + 2 H+ + D-erythro-imidazol-glycerol-phosphate + AICAR | cytosol | 4.3.2.10, 4.1.3.-, 2.4.2.- | 2552_gene and 2550_gene and 1032_gene | -
rxn02473_c0: D-erythro-1-(Imidazol-4-yl)glycerol 3-phosphate hydro-lyase | D-erythro-imidazol-glycerol-phosphate -> H2O + imidazole acetol-phosphate | cytosol | 4.2.1.19 | 2549_gene | -
rxn02160_c0: L-Histidinol-phosphate phosphohydrolase | H2O + L-histidinol-phosphate -> Phosphate + L-Histidinol | cytosol | 3.1.3.15 | 2549_gene | -
rxn02159_c0: L-Histidinol:NAD+ oxidoreductase | NAD + L-Histidinol <-> NADH + H+ + L-Histidinal | cytosol | 1.1.1.23 | 2547_gene | -
rxn00863_c0: L-Histidinal:NAD+ oxidoreductase | H2O + NAD + L-Histidinal -> NADH + 2 H+ + L-Histidine | cytosol | 1.1.1.23 | 2547_gene | -
rxn00867_c0: L-histidine ammonia-lyase (urocanate-forming) | L-Histidine -> NH3 + Urocanate | cytosol | 4.3.1.3 | 882_gene | -
rxn02085_c0: 4,5-Dihydro-4-oxo-5-imidazolepropanoate hydro-lyase | H+ + 4-Imidazolone-5-propanoate <-> H2O + Urocanate | cytosol | 4.2.1.49 | 881_gene | -
rxn02853_c0: Imidazole acetaldehyde:NAD+ oxidoreductase | H2O + NAD + Imidazole acetaldehyde -> NADH + 2 H+ + 4-Imidazoleacetate | cytosol | 1.2.1.3 | 517_gene | -